Cardiolipin Biosynthesis CL(i-13:0/i-12:0/a-15:0/18:2(9Z,11Z)) (SMP0056921, PW057842)

Organism: Homo sapiens
Category: Disease

Reactions and transport
1. NADH + Dihydroxyacetone phosphate + Hydrogen Ion => NAD + Glycerol 3-phosphate; catalyst: Glycerol-3-phosphate dehydrogenase [NAD(+)], cytoplasmic (GPD1)
2. Isotridecanoyl-CoA + Glycerol 3-phosphate => Coenzyme A + LPA(i-13:0/0:0); catalyst: Glycerol-3-phosphate acyltransferase 1, mitochondrial (GPAM)
3. LPA(i-13:0/0:0) + Isododecanoyl-CoA => Coenzyme A + PA(i-13:0/i-12:0); catalyst: 1-acyl-sn-glycerol-3-phosphate acyltransferase epsilon (AGPAT5)
4. Cytidine triphosphate + PA(i-13:0/i-12:0) => CDP-DG(i-13:0/i-12:0) + Pyrophosphate; catalyst: Phosphatidate cytidylyltransferase 2 (CDS2); EC 2.7.7.41
5. CDP-DG(i-13:0/i-12:0) + Glycerol 3-phosphate => Cytidine monophosphate + PGP(i-13:0/i-12:0); catalyst: CDP-diacylglycerol--glycerol-3-phosphate 3-phosphatidyltransferase, mitochondrial (PGS1); EC 2.7.8.5
6. Water + PGP(i-13:0/i-12:0) => PG(i-13:0/i-12:0) + Phosphate; catalyst: Phosphatidylglycerophosphatase and protein-tyrosine phosphatase 1 (PTPMT1)
7. CDP-DG(a-15:0/18:2(9Z,11Z)) + PG(i-13:0/i-12:0) => Cytidine monophosphate + CL(i-13:0/i-12:0/a-15:0/18:2(9Z,11Z)); catalyst: Cardiolipin synthase (CRLS1)

Linked pathways
Glycolysis via Dihydroxyacetone phosphate

Proteins
Phosphatidate cytidylyltransferase 2 (CDS2, O95674); Cardiolipin synthase (CRLS1, Q9UJA2); CDP-diacylglycerol--glycerol-3-phosphate 3-phosphatidyltransferase, mitochondrial (PGS1, Q32NB8); Glycerol-3-phosphate acyltransferase 1, mitochondrial (GPAM, Q9HCL2); Glycerol-3-phosphate dehydrogenase [NAD(+)], cytoplasmic (GPD1, P21695); Phosphatidylglycerophosphatase and protein-tyrosine phosphatase 1 (PTPMT1, Q8WUK0); 1-acyl-sn-glycerol-3-phosphate acyltransferase epsilon (AGPAT5, Q9NUQ2)

Metabolites
CDP-DG(a-15:0/18:2(9Z,11Z)); CDP-DG(i-13:0/i-12:0); CL(i-13:0/i-12:0/a-15:0/18:2(9Z,11Z)); Coenzyme A; Cytidine monophosphate; Cytidine triphosphate; Dihydroxyacetone phosphate; Glycerol 3-phosphate; Hydrogen Ion; Isododecanoyl-CoA; Isotridecanoyl-CoA; LPA(i-13:0/0:0); NAD; NADH; PA(i-13:0/i-12:0); PG(i-13:0/i-12:0); PGP(i-13:0/i-12:0); Phosphate; Pyrophosphate; Water

Summary
Cardiolipin (CL) is an important component of the inner mitochondrial membrane where it constitutes about 20% of the total lipid composition. It is essential for the optimal function of numerous enzymes that are involved in mitochondrial energy metabolism. (Wikipedia) Cardiolipin biosynthesis occurs mainly in the mitochondria, but there also exists an alternative synthesis route for CDP-diacylglycerol that takes place in the endoplasmic reticulum. This second route may supplement this pathway. All membrane-localized enzymes are coloured dark green in the image. First, dihydroxyacetone phosphate (or glycerone phosphate) from glycolysis is used by the cytosolic enzyme glycerol-3-phosphate dehydrogenase [NAD(+)] to synthesize sn-glycerol 3-phosphate. Second, the mitochondrial outer membrane enzyme glycerol-3-phosphate acyltransferase esterifies an acyl-group to the sn-1 position of sn-glycerol 3-phosphate to form 1-acyl-sn-glycerol 3-phosphate (lysophosphatidic acid or LPA). Third, the enzyme 1-acyl-sn-glycerol-3-phosphate acyltransferase converts LPA into phosphatidic acid (PA or 1,2-diacyl-sn-glycerol 3-phosphate) by esterifying an acyl-group to the sn-2 position of the glycerol backbone. PA is then transferred to the inner mitochondrial membrane to continue cardiolipin synthesis. Fourth, magnesium-dependent phosphatidate cytidylyltransferase catalyzes the conversion of PA into CDP-diacylglycerol. Fifth, CDP-diacylglycerol--glycerol-3-phosphate 3-phosphatidyltransferase synthesizes phosphatidylglycerophosphate (PGP). Sixth, phosphatidylglycerophosphatase and protein-tyrosine phosphatase dephosphorylates PGP to form phosphatidylglycerol (PG). Last, cardiolipin synthase catalyzes the synthesis of cardiolipin by transferring a phosphatidyl group from a second CDP-diacylglycerol to PG. It requires a divalent metal cation cofactor. Newly synthesized cardiolipins undergo remodeling, a process carried out by the enzyme tafazzin. A mutated tafazzin gene disrupts this post-synthetic remodeling and causes Barth syndrome (BTHS), an X-linked human disease (PMID: 16973164). BTHS patients seem to lack acyl specificity and consequently, many potential cardiolipin species can exist (PMID: 16226238).

References
PMID 16678169, PMID 21173190, PMID 22409430, PMID 18238778, PMID 16460752, PMID 24549054, PMID 7772607, PMID 14702039, PMID 17974005